De Novo Triacylglycerol Biosynthesis TG(i-24:0/i-14:0/i-17:0) (SMP0104514, PW105554)

Organism: Mus musculus
Category: Metabolic

Description:
A triglyceride (TG, triacylglycerol, TAG, or triacylglyceride) is an ester derived from glycerol and three fatty acids. Triglycerides are the main constituents of body fat in humans and other animals, as well as vegetable fat. They are also present in the blood to enable the bidirectional transference of adipose fat and blood glucose from the liver, and are a major component of human skin oils (Wikipedia). De novo biosynthesis of triglycerides is also known as the phosphatidic acid pathway, and it is mainly associated with the liver and adipose tissue. All membrane-localized enzymes are coloured dark green in the image. First, dihydroxyacetone phosphate (or glycerone phosphate) from glycolysis is used by the cytosolic enzyme glycerol-3-phosphate dehydrogenase [NAD(+)] to synthesize sn-glycerol 3-phosphate. Second, the mitochondrial outer membrane enzyme glycerol-3-phosphate acyltransferase esterifies an acyl-group to the sn-1 position of sn-glycerol 3-phosphate to form 1-acyl-sn-glycerol 3-phosphate (lysophosphatidic acid or LPA). The next three steps are localized to the endoplasmic reticulum membrane. The enzyme 1-acyl-sn-glycerol-3-phosphate acyltransferase converts LPA into phosphatidic acid (1,2-diacyl-sn-glycerol 3-phosphate) by esterifying an acyl-group to the sn-2 position of the glycerol backbone. Next, magnesium-dependent phosphatidate phosphatase catalyzes the conversion of phosphatidic acid into diacylglycerol. Last, the enzyme diacylglycerol O-acyltransferase synthesizes triacylglycerol from diacylglycerol and a fatty acyl-CoA.

Proteins:
Diacylglycerol O-acyltransferase 1 (Dgat1, Q9Z2A7); Glycerol-3-phosphate acyltransferase 1, mitochondrial (Gpam, Q61586); Phosphatidate phosphatase LPIN1 (Lpin1, Q91ZP3); 1-acyl-sn-glycerol-3-phosphate acyltransferase beta (Agpat2, Q8K3K7); Glycerol-3-phosphate dehydrogenase [NAD(+)], cytoplasmic (Gpd1, P13707)

Metabolites:
Coenzyme A; DG(i-24:0/i-14:0/0:0); Dihydroxyacetone phosphate; Glycerol 3-phosphate; Hydrogen Ion; Isoheptadecanoyl-CoA; Isotetracosanoyl-CoA; Isotetradecanoyl-CoA; LPA(i-24:0/0:0); NAD; NADH; PA(i-24:0/i-14:0); Phosphate; TG(i-24:0/i-14:0/i-17:0); Water

Steps:
1. NADH + Dihydroxyacetone phosphate + Hydrogen Ion => NAD + Glycerol 3-phosphate; catalysed by Glycerol-3-phosphate dehydrogenase [NAD(+)], cytoplasmic (Gpd1)
2. Isotetracosanoyl-CoA + Glycerol 3-phosphate => Coenzyme A + LPA(i-24:0/0:0); catalysed by Glycerol-3-phosphate acyltransferase 1, mitochondrial (Gpam)
3. Transport: LPA(i-24:0/0:0) [Mitochondrial Outer Membrane] => LPA(i-24:0/0:0) [Endoplasmic Reticulum Membrane]
4. LPA(i-24:0/0:0) + Isotetradecanoyl-CoA => Coenzyme A + PA(i-24:0/i-14:0); catalysed by 1-acyl-sn-glycerol-3-phosphate acyltransferase beta (Agpat2)
5. Water + PA(i-24:0/i-14:0) => DG(i-24:0/i-14:0/0:0) + Phosphate; catalysed by Phosphatidate phosphatase LPIN1 (Lpin1)
6. Isoheptadecanoyl-CoA + DG(i-24:0/i-14:0/0:0) => Coenzyme A + TG(i-24:0/i-14:0/i-17:0); catalysed by Diacylglycerol O-acyltransferase 1 (Dgat1)

Linked pathways:
Glycolysis via Dihydroxyacetone phosphate